Reactions with no subsystem in Escherichia coli str. K-12 substr. MG1655 (part 47 of 165)
Subsystem of Merged_Matrix_Aarash_Sampling (opencobra/cobratoolbox), a genome-scale metabolic model of Escherichia coli str. K-12 substr. MG1655. It holds 21493 reactions and 207 genes.

reaction | equation | compartment | EC | gene rule | PMID
tl_elo_b2326_1_rib1 | 181 EF-G.GTP + 13 EF-Tu.GTP.ala1-tRNA + 4 EF-Tu.GTP.ala2-tRNA + 9 EF-Tu.GTP.arg1-tRNA + EF-Tu.GTP.argX-tRNA + 9 EF-Tu.GTP.asn1-tRNA + 14 EF-Tu.GTP.asp1-tRNA + 5 EF-Tu.GTP.cysT-tRNA + 5 EF-Tu.GTP.gln1-tRNA + 4 EF-Tu.GTP.gln2-tRNA + 14 EF-Tu.GTP.glu1-tRNA + 4 EF-Tu.GTP.gly1-tRNA + 2 EF-Tu.GTP.glyT-tRNA + 2 EF-Tu.GTP.glyU-tRNA + 7 EF-Tu.GTP.hisR-tRNA + 10 EF-Tu.GTP.ile1-tRNA + 4 EF-Tu.GTP.leu1-tRNA + 2 EF-Tu.GTP.leu2-tRNA + 4 EF-Tu.GTP.leuU-tRNA + EF-Tu.GTP.leuW-tRNA + 4 EF-Tu.GTP.lys1-tRNA + EF-Tu.GTP.met1-tRNA + 13 EF-Tu.GTP.phe1-tRNA + 11 EF-Tu.GTP.pro1-tRNA + EF-Tu.GTP.pro2-tRNA + EF-Tu.GTP.ser3-tRNA + 5 EF-Tu.GTP.serV-tRNA + EF-Tu.GTP.thr1-tRNA + 3 EF-Tu.GTP.thr3-tRNA + 2 EF-Tu.GTP.thrU-tRNA + 4 EF-Tu.GTP.trpT-tRNA + 10 EF-Tu.GTP.tyr1-tRNA + 7 EF-Tu.GTP.val1-tRNA + 2 EF-Tu.GTP.val2-tRNA + 2 EF-Tu.GTP.val3-tRNA + 905 mg2 + rib_ini_b2326_1 → rib_70_elo1_b2326_1_cplx | several | - | - | -
tl_elo_b2326_1_rib2 | 180 H2O + rib_70_elo1_b2326_1_cplx → 180 EF-G.GDP + 180 EF-Tu.GDP + 13 ala1_tRNA + 4 ala2_tRNA + 9 arg1_tRNA + argX_tRNA + 8 asn1_tRNA + 14 asp1_tRNA + 5 cysT_tRNA + fmet_tRNA + 5 gln1_tRNA + 4 gln2_tRNA + 14 glu1_tRNA + 4 gly1_tRNA + 2 glyT_tRNA + 2 glyU_tRNA + 360 H+ + 7 hisR_tRNA + 10 ile1_tRNA + 4 leu1_tRNA + 2 leu2_tRNA + 4 leuU_tRNA + leuW_tRNA + 4 lys1_tRNA + met1_tRNA + 905 mg2 + 13 phe1_tRNA + 360 Phosphate + 11 pro1_tRNA + pro2_tRNA + rib_70_elo2_b2326_1_cplx + ser3_tRNA + 5 serV_tRNA + thr1_tRNA + 3 thr3_tRNA + 2 thrU_tRNA + 4 trpT_tRNA + 10 tyr1_tRNA + 7 val1_tRNA + 2 val2_tRNA + 2 val3_tRNA | several | - | - | -
tl_elo_b2326_5_rib1 | 905 EF-G.GTP + 65 EF-Tu.GTP.ala1-tRNA + 20 EF-Tu.GTP.ala2-tRNA + 45 EF-Tu.GTP.arg1-tRNA + 5 EF-Tu.GTP.argX-tRNA + 45 EF-Tu.GTP.asn1-tRNA + 70 EF-Tu.GTP.asp1-tRNA + 25 EF-Tu.GTP.cysT-tRNA + 25 EF-Tu.GTP.gln1-tRNA + 20 EF-Tu.GTP.gln2-tRNA + 70 EF-Tu.GTP.glu1-tRNA + 20 EF-Tu.GTP.gly1-tRNA + 10 EF-Tu.GTP.glyT-tRNA + 10 EF-Tu.GTP.glyU-tRNA + 35 EF-Tu.GTP.hisR-tRNA + 50 EF-Tu.GTP.ile1-tRNA + 20 EF-Tu.GTP.leu1-tRNA + 10 EF-Tu.GTP.leu2-tRNA + 20 EF-Tu.GTP.leuU-tRNA + 5 EF-Tu.GTP.leuW-tRNA + 20 EF-Tu.GTP.lys1-tRNA + 5 EF-Tu.GTP.met1-tRNA + 65 EF-Tu.GTP.phe1-tRNA + 55 EF-Tu.GTP.pro1-tRNA + 5 EF-Tu.GTP.pro2-tRNA + 5 EF-Tu.GTP.ser3-tRNA + 25 EF-Tu.GTP.serV-tRNA + 5 EF-Tu.GTP.thr1-tRNA + 15 EF-Tu.GTP.thr3-tRNA + 10 EF-Tu.GTP.thrU-tRNA + 20 EF-Tu.GTP.trpT-tRNA + 50 EF-Tu.GTP.tyr1-tRNA + 35 EF-Tu.GTP.val1-tRNA + 10 EF-Tu.GTP.val2-tRNA + 10 EF-Tu.GTP.val3-tRNA + 4525 mg2 + rib_ini_b2326_5 → rib_70_elo1_b2326_5_cplx | several | - | - | -
tl_elo_b2326_5_rib2 | 900 H2O + rib_70_elo1_b2326_5_cplx → 900 EF-G.GDP + 900 EF-Tu.GDP + 65 ala1_tRNA + 20 ala2_tRNA + 45 arg1_tRNA + 5 argX_tRNA + 40 asn1_tRNA + 70 asp1_tRNA + 25 cysT_tRNA + 5 fmet_tRNA + 25 gln1_tRNA + 20 gln2_tRNA + 70 glu1_tRNA + 20 gly1_tRNA + 10 glyT_tRNA + 10 glyU_tRNA + 1800 H+ + 35 hisR_tRNA + 50 ile1_tRNA + 20 leu1_tRNA + 10 leu2_tRNA + 20 leuU_tRNA + 5 leuW_tRNA + 20 lys1_tRNA + 5 met1_tRNA + 4525 mg2 + 65 phe1_tRNA + 1800 Phosphate + 55 pro1_tRNA + 5 pro2_tRNA + rib_70_elo2_b2326_5_cplx + 5 ser3_tRNA + 25 serV_tRNA + 5 thr1_tRNA + 15 thr3_tRNA + 10 thrU_tRNA + 20 trpT_tRNA + 50 tyr1_tRNA + 35 val1_tRNA + 10 val2_tRNA + 10 val3_tRNA | several | - | - | -
tl_elo_b2327_15_rib1 | 4020 EF-G.GTP + 270 EF-Tu.GTP.ala1-tRNA + 165 EF-Tu.GTP.ala2-tRNA + 105 EF-Tu.GTP.arg1-tRNA + 30 EF-Tu.GTP.argX-tRNA + 120 EF-Tu.GTP.asn1-tRNA + 90 EF-Tu.GTP.asp1-tRNA + 60 EF-Tu.GTP.cysT-tRNA + 90 EF-Tu.GTP.gln1-tRNA + 45 EF-Tu.GTP.gln2-tRNA + 60 EF-Tu.GTP.glu1-tRNA + 315 EF-Tu.GTP.gly1-tRNA + 90 EF-Tu.GTP.glyT-tRNA + 75 EF-Tu.GTP.glyU-tRNA + 45 EF-Tu.GTP.hisR-tRNA + 270 EF-Tu.GTP.ile1-tRNA + 15 EF-Tu.GTP.ile2-tRNA + 255 EF-Tu.GTP.leu1-tRNA + 90 EF-Tu.GTP.leu2-tRNA + 150 EF-Tu.GTP.leuU-tRNA + 15 EF-Tu.GTP.leuW-tRNA + 120 EF-Tu.GTP.leuZ-tRNA + 150 EF-Tu.GTP.lys1-tRNA + 195 EF-Tu.GTP.met1-tRNA + 270 EF-Tu.GTP.phe1-tRNA + 60 EF-Tu.GTP.pro1-tRNA + 45 EF-Tu.GTP.proL-tRNA + 15 EF-Tu.GTP.proM-tRNA + 30 EF-Tu.GTP.ser1-tRNA + 30 EF-Tu.GTP.ser2-tRNA + 45 EF-Tu.GTP.ser3-tRNA + 45 EF-Tu.GTP.serT-tRNA + 105 EF-Tu.GTP.serV-tRNA + 45 EF-Tu.GTP.thr1-tRNA + 15 EF-Tu.GTP.thr2-tRNA + 75 EF-Tu.GTP.thr3-tRNA + 30 EF-Tu.GTP.trpT-tRNA + 105 EF-Tu.GTP.tyr1-tRNA + 105 EF-Tu.GTP.val1-tRNA + 90 EF-Tu.GTP.val2-tRNA + 90 EF-Tu.GTP.val3-tRNA + 20100 mg2 + rib_ini_b2327_15 → rib_70_elo1_b2327_15_cplx | several | - | - | -
tl_elo_b2327_15_rib2 | 4005 H2O + rib_70_elo1_b2327_15_cplx → 4005 EF-G.GDP + 4005 EF-Tu.GDP + 270 ala1_tRNA + 165 ala2_tRNA + 105 arg1_tRNA + 30 argX_tRNA + 105 asn1_tRNA + 90 asp1_tRNA + 60 cysT_tRNA + 15 fmet_tRNA + 90 gln1_tRNA + 45 gln2_tRNA + 60 glu1_tRNA + 315 gly1_tRNA + 90 glyT_tRNA + 75 glyU_tRNA + 8010 H+ + 45 hisR_tRNA + 270 ile1_tRNA + 15 ile2_tRNA + 255 leu1_tRNA + 90 leu2_tRNA + 150 leuU_tRNA + 15 leuW_tRNA + 120 leuZ_tRNA + 150 lys1_tRNA + 195 met1_tRNA + 20100 mg2 + 270 phe1_tRNA + 8010 Phosphate + 60 pro1_tRNA + 45 proL_tRNA + 15 proM_tRNA + rib_70_elo2_b2327_15_cplx + 30 ser1_tRNA + 30 ser2_tRNA + 45 ser3_tRNA + 45 serT_tRNA + 105 serV_tRNA + 45 thr1_tRNA + 15 thr2_tRNA + 75 thr3_tRNA + 30 trpT_tRNA + 105 tyr1_tRNA + 105 val1_tRNA + 90 val2_tRNA + 90 val3_tRNA | several | - | - | -
tl_elo_b2327_1_rib1 | 268 EF-G.GTP + 18 EF-Tu.GTP.ala1-tRNA + 11 EF-Tu.GTP.ala2-tRNA + 7 EF-Tu.GTP.arg1-tRNA + 2 EF-Tu.GTP.argX-tRNA + 8 EF-Tu.GTP.asn1-tRNA + 6 EF-Tu.GTP.asp1-tRNA + 4 EF-Tu.GTP.cysT-tRNA + 6 EF-Tu.GTP.gln1-tRNA + 3 EF-Tu.GTP.gln2-tRNA + 4 EF-Tu.GTP.glu1-tRNA + 21 EF-Tu.GTP.gly1-tRNA + 6 EF-Tu.GTP.glyT-tRNA + 5 EF-Tu.GTP.glyU-tRNA + 3 EF-Tu.GTP.hisR-tRNA + 18 EF-Tu.GTP.ile1-tRNA + EF-Tu.GTP.ile2-tRNA + 17 EF-Tu.GTP.leu1-tRNA + 6 EF-Tu.GTP.leu2-tRNA + 10 EF-Tu.GTP.leuU-tRNA + EF-Tu.GTP.leuW-tRNA + 8 EF-Tu.GTP.leuZ-tRNA + 10 EF-Tu.GTP.lys1-tRNA + 13 EF-Tu.GTP.met1-tRNA + 18 EF-Tu.GTP.phe1-tRNA + 4 EF-Tu.GTP.pro1-tRNA + 3 EF-Tu.GTP.proL-tRNA + EF-Tu.GTP.proM-tRNA + 2 EF-Tu.GTP.ser1-tRNA + 2 EF-Tu.GTP.ser2-tRNA + 3 EF-Tu.GTP.ser3-tRNA + 3 EF-Tu.GTP.serT-tRNA + 7 EF-Tu.GTP.serV-tRNA + 3 EF-Tu.GTP.thr1-tRNA + EF-Tu.GTP.thr2-tRNA + 5 EF-Tu.GTP.thr3-tRNA + 2 EF-Tu.GTP.trpT-tRNA + 7 EF-Tu.GTP.tyr1-tRNA + 7 EF-Tu.GTP.val1-tRNA + 6 EF-Tu.GTP.val2-tRNA + 6 EF-Tu.GTP.val3-tRNA + 1340 mg2 + rib_ini_b2327_1 → rib_70_elo1_b2327_1_cplx | several | - | - | -
tl_elo_b2327_1_rib2 | 267 H2O + rib_70_elo1_b2327_1_cplx → 267 EF-G.GDP + 267 EF-Tu.GDP + 18 ala1_tRNA + 11 ala2_tRNA + 7 arg1_tRNA + 2 argX_tRNA + 7 asn1_tRNA + 6 asp1_tRNA + 4 cysT_tRNA + fmet_tRNA + 6 gln1_tRNA + 3 gln2_tRNA + 4 glu1_tRNA + 21 gly1_tRNA + 6 glyT_tRNA + 5 glyU_tRNA + 534 H+ + 3 hisR_tRNA + 18 ile1_tRNA + ile2_tRNA + 17 leu1_tRNA + 6 leu2_tRNA + 10 leuU_tRNA + leuW_tRNA + 8 leuZ_tRNA + 10 lys1_tRNA + 13 met1_tRNA + 1340 mg2 + 18 phe1_tRNA + 534 Phosphate + 4 pro1_tRNA + 3 proL_tRNA + proM_tRNA + rib_70_elo2_b2327_1_cplx + 2 ser1_tRNA + 2 ser2_tRNA + 3 ser3_tRNA + 3 serT_tRNA + 7 serV_tRNA + 3 thr1_tRNA + thr2_tRNA + 5 thr3_tRNA + 2 trpT_tRNA + 7 tyr1_tRNA + 7 val1_tRNA + 6 val2_tRNA + 6 val3_tRNA | several | - | - | -
tl_elo_b2327_7_rib1 | 1876 EF-G.GTP + 126 EF-Tu.GTP.ala1-tRNA + 77 EF-Tu.GTP.ala2-tRNA + 49 EF-Tu.GTP.arg1-tRNA + 14 EF-Tu.GTP.argX-tRNA + 56 EF-Tu.GTP.asn1-tRNA + 42 EF-Tu.GTP.asp1-tRNA + 28 EF-Tu.GTP.cysT-tRNA + 42 EF-Tu.GTP.gln1-tRNA + 21 EF-Tu.GTP.gln2-tRNA + 28 EF-Tu.GTP.glu1-tRNA + 147 EF-Tu.GTP.gly1-tRNA + 42 EF-Tu.GTP.glyT-tRNA + 35 EF-Tu.GTP.glyU-tRNA + 21 EF-Tu.GTP.hisR-tRNA + 126 EF-Tu.GTP.ile1-tRNA + 7 EF-Tu.GTP.ile2-tRNA + 119 EF-Tu.GTP.leu1-tRNA + 42 EF-Tu.GTP.leu2-tRNA + 70 EF-Tu.GTP.leuU-tRNA + 7 EF-Tu.GTP.leuW-tRNA + 56 EF-Tu.GTP.leuZ-tRNA + 70 EF-Tu.GTP.lys1-tRNA + 91 EF-Tu.GTP.met1-tRNA + 126 EF-Tu.GTP.phe1-tRNA + 28 EF-Tu.GTP.pro1-tRNA + 21 EF-Tu.GTP.proL-tRNA + 7 EF-Tu.GTP.proM-tRNA + 14 EF-Tu.GTP.ser1-tRNA + 14 EF-Tu.GTP.ser2-tRNA + 21 EF-Tu.GTP.ser3-tRNA + 21 EF-Tu.GTP.serT-tRNA + 49 EF-Tu.GTP.serV-tRNA + 21 EF-Tu.GTP.thr1-tRNA + 7 EF-Tu.GTP.thr2-tRNA + 35 EF-Tu.GTP.thr3-tRNA + 14 EF-Tu.GTP.trpT-tRNA + 49 EF-Tu.GTP.tyr1-tRNA + 49 EF-Tu.GTP.val1-tRNA + 42 EF-Tu.GTP.val2-tRNA + 42 EF-Tu.GTP.val3-tRNA + 9380 mg2 + rib_ini_b2327_7 → rib_70_elo1_b2327_7_cplx | several | - | - | -
tl_elo_b2327_7_rib2 | 1869 H2O + rib_70_elo1_b2327_7_cplx → 1869 EF-G.GDP + 1869 EF-Tu.GDP + 126 ala1_tRNA + 77 ala2_tRNA + 49 arg1_tRNA + 14 argX_tRNA + 49 asn1_tRNA + 42 asp1_tRNA + 28 cysT_tRNA + 7 fmet_tRNA + 42 gln1_tRNA + 21 gln2_tRNA + 28 glu1_tRNA + 147 gly1_tRNA + 42 glyT_tRNA + 35 glyU_tRNA + 3738 H+ + 21 hisR_tRNA + 126 ile1_tRNA + 7 ile2_tRNA + 119 leu1_tRNA + 42 leu2_tRNA + 70 leuU_tRNA + 7 leuW_tRNA + 56 leuZ_tRNA + 70 lys1_tRNA + 91 met1_tRNA + 9380 mg2 + 126 phe1_tRNA + 3738 Phosphate + 28 pro1_tRNA + 21 proL_tRNA + 7 proM_tRNA + rib_70_elo2_b2327_7_cplx + 14 ser1_tRNA + 14 ser2_tRNA + 21 ser3_tRNA + 21 serT_tRNA + 49 serV_tRNA + 21 thr1_tRNA + 7 thr2_tRNA + 35 thr3_tRNA + 14 trpT_tRNA + 49 tyr1_tRNA + 49 val1_tRNA + 42 val2_tRNA + 42 val3_tRNA | several | - | - | -
tl_elo_b2328_16_rib1 | 4368 EF-G.GTP + 240 EF-Tu.GTP.ala1-tRNA + 96 EF-Tu.GTP.ala2-tRNA + 240 EF-Tu.GTP.arg1-tRNA + 80 EF-Tu.GTP.asn1-tRNA + 272 EF-Tu.GTP.asp1-tRNA + 96 EF-Tu.GTP.cysT-tRNA + 160 EF-Tu.GTP.gln1-tRNA + 144 EF-Tu.GTP.gln2-tRNA + 128 EF-Tu.GTP.glu1-tRNA + 240 EF-Tu.GTP.gly1-tRNA + 32 EF-Tu.GTP.glyT-tRNA + 48 EF-Tu.GTP.glyU-tRNA + 144 EF-Tu.GTP.hisR-tRNA + 160 EF-Tu.GTP.ile1-tRNA + 48 EF-Tu.GTP.ile2-tRNA + 272 EF-Tu.GTP.leu1-tRNA + 64 EF-Tu.GTP.leu2-tRNA + 80 EF-Tu.GTP.leuU-tRNA + 16 EF-Tu.GTP.leuW-tRNA + 48 EF-Tu.GTP.leuZ-tRNA + 208 EF-Tu.GTP.lys1-tRNA + 96 EF-Tu.GTP.met1-tRNA + 144 EF-Tu.GTP.phe1-tRNA + 192 EF-Tu.GTP.pro1-tRNA + 112 EF-Tu.GTP.pro2-tRNA + 32 EF-Tu.GTP.proL-tRNA + 48 EF-Tu.GTP.proM-tRNA + 80 EF-Tu.GTP.ser1-tRNA + 16 EF-Tu.GTP.ser2-tRNA + 16 EF-Tu.GTP.ser3-tRNA + 16 EF-Tu.GTP.serT-tRNA + 192 EF-Tu.GTP.serV-tRNA + 96 EF-Tu.GTP.thr1-tRNA + 16 EF-Tu.GTP.thr2-tRNA + 80 EF-Tu.GTP.thr3-tRNA + 48 EF-Tu.GTP.thrU-tRNA + 96 EF-Tu.GTP.trpT-tRNA + 32 EF-Tu.GTP.tyr1-tRNA + 112 EF-Tu.GTP.val1-tRNA + 80 EF-Tu.GTP.val2-tRNA + 48 EF-Tu.GTP.val3-tRNA + 21840 mg2 + rib_ini_b2328_16 → rib_70_elo1_b2328_16_cplx | several | - | - | -
tl_elo_b2328_16_rib2 | 4352 H2O + rib_70_elo1_b2328_16_cplx → 4352 EF-G.GDP + 4352 EF-Tu.GDP + 240 ala1_tRNA + 96 ala2_tRNA + 240 arg1_tRNA + 80 asn1_tRNA + 272 asp1_tRNA + 96 cysT_tRNA + 16 fmet_tRNA + 160 gln1_tRNA + 144 gln2_tRNA + 128 glu1_tRNA + 240 gly1_tRNA + 32 glyT_tRNA + 48 glyU_tRNA + 8704 H+ + 144 hisR_tRNA + 144 ile1_tRNA + 48 ile2_tRNA + 272 leu1_tRNA + 64 leu2_tRNA + 80 leuU_tRNA + 16 leuW_tRNA + 48 leuZ_tRNA + 208 lys1_tRNA + 96 met1_tRNA + 21840 mg2 + 144 phe1_tRNA + 8704 Phosphate + 192 pro1_tRNA + 112 pro2_tRNA + 32 proL_tRNA + 48 proM_tRNA + rib_70_elo2_b2328_16_cplx + 80 ser1_tRNA + 16 ser2_tRNA + 16 ser3_tRNA + 16 serT_tRNA + 192 serV_tRNA + 96 thr1_tRNA + 16 thr2_tRNA + 80 thr3_tRNA + 48 thrU_tRNA + 96 trpT_tRNA + 32 tyr1_tRNA + 112 val1_tRNA + 80 val2_tRNA + 48 val3_tRNA | several | - | - | -
tl_elo_b2328_1_rib1 | 273 EF-G.GTP + 15 EF-Tu.GTP.ala1-tRNA + 6 EF-Tu.GTP.ala2-tRNA + 15 EF-Tu.GTP.arg1-tRNA + 5 EF-Tu.GTP.asn1-tRNA + 17 EF-Tu.GTP.asp1-tRNA + 6 EF-Tu.GTP.cysT-tRNA + 10 EF-Tu.GTP.gln1-tRNA + 9 EF-Tu.GTP.gln2-tRNA + 8 EF-Tu.GTP.glu1-tRNA + 15 EF-Tu.GTP.gly1-tRNA + 2 EF-Tu.GTP.glyT-tRNA + 3 EF-Tu.GTP.glyU-tRNA + 9 EF-Tu.GTP.hisR-tRNA + 10 EF-Tu.GTP.ile1-tRNA + 3 EF-Tu.GTP.ile2-tRNA + 17 EF-Tu.GTP.leu1-tRNA + 4 EF-Tu.GTP.leu2-tRNA + 5 EF-Tu.GTP.leuU-tRNA + EF-Tu.GTP.leuW-tRNA + 3 EF-Tu.GTP.leuZ-tRNA + 13 EF-Tu.GTP.lys1-tRNA + 6 EF-Tu.GTP.met1-tRNA + 9 EF-Tu.GTP.phe1-tRNA + 12 EF-Tu.GTP.pro1-tRNA + 7 EF-Tu.GTP.pro2-tRNA + 2 EF-Tu.GTP.proL-tRNA + 3 EF-Tu.GTP.proM-tRNA + 5 EF-Tu.GTP.ser1-tRNA + EF-Tu.GTP.ser2-tRNA + EF-Tu.GTP.ser3-tRNA + EF-Tu.GTP.serT-tRNA + 12 EF-Tu.GTP.serV-tRNA + 6 EF-Tu.GTP.thr1-tRNA + EF-Tu.GTP.thr2-tRNA + 5 EF-Tu.GTP.thr3-tRNA + 3 EF-Tu.GTP.thrU-tRNA + 6 EF-Tu.GTP.trpT-tRNA + 2 EF-Tu.GTP.tyr1-tRNA + 7 EF-Tu.GTP.val1-tRNA + 5 EF-Tu.GTP.val2-tRNA + 3 EF-Tu.GTP.val3-tRNA + 1365 mg2 + rib_ini_b2328_1 → rib_70_elo1_b2328_1_cplx | several | - | - | -
tl_elo_b2328_1_rib2 | 272 H2O + rib_70_elo1_b2328_1_cplx → 272 EF-G.GDP + 272 EF-Tu.GDP + 15 ala1_tRNA + 6 ala2_tRNA + 15 arg1_tRNA + 5 asn1_tRNA + 17 asp1_tRNA + 6 cysT_tRNA + fmet_tRNA + 10 gln1_tRNA + 9 gln2_tRNA + 8 glu1_tRNA + 15 gly1_tRNA + 2 glyT_tRNA + 3 glyU_tRNA + 544 H+ + 9 hisR_tRNA + 9 ile1_tRNA + 3 ile2_tRNA + 17 leu1_tRNA + 4 leu2_tRNA + 5 leuU_tRNA + leuW_tRNA + 3 leuZ_tRNA + 13 lys1_tRNA + 6 met1_tRNA + 1365 mg2 + 9 phe1_tRNA + 544 Phosphate + 12 pro1_tRNA + 7 pro2_tRNA + 2 proL_tRNA + 3 proM_tRNA + rib_70_elo2_b2328_1_cplx + 5 ser1_tRNA + ser2_tRNA + ser3_tRNA + serT_tRNA + 12 serV_tRNA + 6 thr1_tRNA + thr2_tRNA + 5 thr3_tRNA + 3 thrU_tRNA + 6 trpT_tRNA + 2 tyr1_tRNA + 7 val1_tRNA + 5 val2_tRNA + 3 val3_tRNA | several | - | - | -
tl_elo_b2328_8_rib1 | 2184 EF-G.GTP + 120 EF-Tu.GTP.ala1-tRNA + 48 EF-Tu.GTP.ala2-tRNA + 120 EF-Tu.GTP.arg1-tRNA + 40 EF-Tu.GTP.asn1-tRNA + 136 EF-Tu.GTP.asp1-tRNA + 48 EF-Tu.GTP.cysT-tRNA + 80 EF-Tu.GTP.gln1-tRNA + 72 EF-Tu.GTP.gln2-tRNA + 64 EF-Tu.GTP.glu1-tRNA + 120 EF-Tu.GTP.gly1-tRNA + 16 EF-Tu.GTP.glyT-tRNA + 24 EF-Tu.GTP.glyU-tRNA + 72 EF-Tu.GTP.hisR-tRNA + 80 EF-Tu.GTP.ile1-tRNA + 24 EF-Tu.GTP.ile2-tRNA + 136 EF-Tu.GTP.leu1-tRNA + 32 EF-Tu.GTP.leu2-tRNA + 40 EF-Tu.GTP.leuU-tRNA + 8 EF-Tu.GTP.leuW-tRNA + 24 EF-Tu.GTP.leuZ-tRNA + 104 EF-Tu.GTP.lys1-tRNA + 48 EF-Tu.GTP.met1-tRNA + 72 EF-Tu.GTP.phe1-tRNA + 96 EF-Tu.GTP.pro1-tRNA + 56 EF-Tu.GTP.pro2-tRNA + 16 EF-Tu.GTP.proL-tRNA + 24 EF-Tu.GTP.proM-tRNA + 40 EF-Tu.GTP.ser1-tRNA + 8 EF-Tu.GTP.ser2-tRNA + 8 EF-Tu.GTP.ser3-tRNA + 8 EF-Tu.GTP.serT-tRNA + 96 EF-Tu.GTP.serV-tRNA + 48 EF-Tu.GTP.thr1-tRNA + 8 EF-Tu.GTP.thr2-tRNA + 40 EF-Tu.GTP.thr3-tRNA + 24 EF-Tu.GTP.thrU-tRNA + 48 EF-Tu.GTP.trpT-tRNA + 16 EF-Tu.GTP.tyr1-tRNA + 56 EF-Tu.GTP.val1-tRNA + 40 EF-Tu.GTP.val2-tRNA + 24 EF-Tu.GTP.val3-tRNA + 10920 mg2 + rib_ini_b2328_8 → rib_70_elo1_b2328_8_cplx | several | - | - | -
tl_elo_b2328_8_rib2 | 2176 H2O + rib_70_elo1_b2328_8_cplx → 2176 EF-G.GDP + 2176 EF-Tu.GDP + 120 ala1_tRNA + 48 ala2_tRNA + 120 arg1_tRNA + 40 asn1_tRNA + 136 asp1_tRNA + 48 cysT_tRNA + 8 fmet_tRNA + 80 gln1_tRNA + 72 gln2_tRNA + 64 glu1_tRNA + 120 gly1_tRNA + 16 glyT_tRNA + 24 glyU_tRNA + 4352 H+ + 72 hisR_tRNA + 72 ile1_tRNA + 24 ile2_tRNA + 136 leu1_tRNA + 32 leu2_tRNA + 40 leuU_tRNA + 8 leuW_tRNA + 24 leuZ_tRNA + 104 lys1_tRNA + 48 met1_tRNA + 10920 mg2 + 72 phe1_tRNA + 4352 Phosphate + 96 pro1_tRNA + 56 pro2_tRNA + 16 proL_tRNA + 24 proM_tRNA + rib_70_elo2_b2328_8_cplx + 40 ser1_tRNA + 8 ser2_tRNA + 8 ser3_tRNA + 8 serT_tRNA + 96 serV_tRNA + 48 thr1_tRNA + 8 thr2_tRNA + 40 thr3_tRNA + 24 thrU_tRNA + 48 trpT_tRNA + 16 tyr1_tRNA + 56 val1_tRNA + 40 val2_tRNA + 24 val3_tRNA | several | - | - | -
tl_elo_b2329_10_rib1 | 3600 EF-G.GTP + 210 EF-Tu.GTP.ala1-tRNA + 100 EF-Tu.GTP.ala2-tRNA + 240 EF-Tu.GTP.arg1-tRNA + 20 EF-Tu.GTP.argX-tRNA + 80 EF-Tu.GTP.asn1-tRNA + 290 EF-Tu.GTP.asp1-tRNA + 40 EF-Tu.GTP.cysT-tRNA + 90 EF-Tu.GTP.gln1-tRNA + 70 EF-Tu.GTP.gln2-tRNA + 190 EF-Tu.GTP.glu1-tRNA + 310 EF-Tu.GTP.gly1-tRNA + 50 EF-Tu.GTP.glyT-tRNA + 40 EF-Tu.GTP.glyU-tRNA + 80 EF-Tu.GTP.hisR-tRNA + 290 EF-Tu.GTP.ile1-tRNA + 130 EF-Tu.GTP.leu1-tRNA + 30 EF-Tu.GTP.leu2-tRNA + 70 EF-Tu.GTP.leuU-tRNA + 30 EF-Tu.GTP.leuZ-tRNA + 160 EF-Tu.GTP.lys1-tRNA + 80 EF-Tu.GTP.met1-tRNA + 110 EF-Tu.GTP.phe1-tRNA + 100 EF-Tu.GTP.pro1-tRNA + 20 EF-Tu.GTP.pro2-tRNA + 20 EF-Tu.GTP.proL-tRNA + 30 EF-Tu.GTP.proM-tRNA + 40 EF-Tu.GTP.ser1-tRNA + 20 EF-Tu.GTP.ser2-tRNA + 30 EF-Tu.GTP.ser3-tRNA + 90 EF-Tu.GTP.serV-tRNA + 150 EF-Tu.GTP.thr1-tRNA + 30 EF-Tu.GTP.thr2-tRNA + 10 EF-Tu.GTP.thr3-tRNA + 20 EF-Tu.GTP.thrU-tRNA + 20 EF-Tu.GTP.trpT-tRNA + 70 EF-Tu.GTP.tyr1-tRNA + 90 EF-Tu.GTP.val1-tRNA + 60 EF-Tu.GTP.val2-tRNA + 90 EF-Tu.GTP.val3-tRNA + 18000 mg2 + rib_ini_b2329_10 → rib_70_elo1_b2329_10_cplx | several | - | - | -
tl_elo_b2329_10_rib2 | 3590 H2O + rib_70_elo1_b2329_10_cplx → 3590 EF-G.GDP + 3590 EF-Tu.GDP + 210 ala1_tRNA + 100 ala2_tRNA + 240 arg1_tRNA + 20 argX_tRNA + 80 asn1_tRNA + 290 asp1_tRNA + 40 cysT_tRNA + 10 fmet_tRNA + 90 gln1_tRNA + 70 gln2_tRNA + 190 glu1_tRNA + 310 gly1_tRNA + 50 glyT_tRNA + 40 glyU_tRNA + 7180 H+ + 80 hisR_tRNA + 290 ile1_tRNA + 130 leu1_tRNA + 30 leu2_tRNA + 70 leuU_tRNA + 30 leuZ_tRNA + 160 lys1_tRNA + 80 met1_tRNA + 18000 mg2 + 110 phe1_tRNA + 7180 Phosphate + 100 pro1_tRNA + 20 pro2_tRNA + 20 proL_tRNA + 30 proM_tRNA + rib_70_elo2_b2329_10_cplx + 40 ser1_tRNA + 20 ser2_tRNA + 30 ser3_tRNA + 90 serV_tRNA + 150 thr1_tRNA + 30 thr2_tRNA + 10 thr3_tRNA + 20 thrU_tRNA + 10 trpT_tRNA + 70 tyr1_tRNA + 90 val1_tRNA + 60 val2_tRNA + 90 val3_tRNA | several | - | - | -
tl_elo_b2329_1_rib1 | 360 EF-G.GTP + 21 EF-Tu.GTP.ala1-tRNA + 10 EF-Tu.GTP.ala2-tRNA + 24 EF-Tu.GTP.arg1-tRNA + 2 EF-Tu.GTP.argX-tRNA + 8 EF-Tu.GTP.asn1-tRNA + 29 EF-Tu.GTP.asp1-tRNA + 4 EF-Tu.GTP.cysT-tRNA + 9 EF-Tu.GTP.gln1-tRNA + 7 EF-Tu.GTP.gln2-tRNA + 19 EF-Tu.GTP.glu1-tRNA + 31 EF-Tu.GTP.gly1-tRNA + 5 EF-Tu.GTP.glyT-tRNA + 4 EF-Tu.GTP.glyU-tRNA + 8 EF-Tu.GTP.hisR-tRNA + 29 EF-Tu.GTP.ile1-tRNA + 13 EF-Tu.GTP.leu1-tRNA + 3 EF-Tu.GTP.leu2-tRNA + 7 EF-Tu.GTP.leuU-tRNA + 3 EF-Tu.GTP.leuZ-tRNA + 16 EF-Tu.GTP.lys1-tRNA + 8 EF-Tu.GTP.met1-tRNA + 11 EF-Tu.GTP.phe1-tRNA + 10 EF-Tu.GTP.pro1-tRNA + 2 EF-Tu.GTP.pro2-tRNA + 2 EF-Tu.GTP.proL-tRNA + 3 EF-Tu.GTP.proM-tRNA + 4 EF-Tu.GTP.ser1-tRNA + 2 EF-Tu.GTP.ser2-tRNA + 3 EF-Tu.GTP.ser3-tRNA + 9 EF-Tu.GTP.serV-tRNA + 15 EF-Tu.GTP.thr1-tRNA + 3 EF-Tu.GTP.thr2-tRNA + EF-Tu.GTP.thr3-tRNA + 2 EF-Tu.GTP.thrU-tRNA + 2 EF-Tu.GTP.trpT-tRNA + 7 EF-Tu.GTP.tyr1-tRNA + 9 EF-Tu.GTP.val1-tRNA + 6 EF-Tu.GTP.val2-tRNA + 9 EF-Tu.GTP.val3-tRNA + 1800 mg2 + rib_ini_b2329_1 → rib_70_elo1_b2329_1_cplx | several | - | - | -
tl_elo_b2329_1_rib2 | 359 H2O + rib_70_elo1_b2329_1_cplx → 359 EF-G.GDP + 359 EF-Tu.GDP + 21 ala1_tRNA + 10 ala2_tRNA + 24 arg1_tRNA + 2 argX_tRNA + 8 asn1_tRNA + 29 asp1_tRNA + 4 cysT_tRNA + fmet_tRNA + 9 gln1_tRNA + 7 gln2_tRNA + 19 glu1_tRNA + 31 gly1_tRNA + 5 glyT_tRNA + 4 glyU_tRNA + 718 H+ + 8 hisR_tRNA + 29 ile1_tRNA + 13 leu1_tRNA + 3 leu2_tRNA + 7 leuU_tRNA + 3 leuZ_tRNA + 16 lys1_tRNA + 8 met1_tRNA + 1800 mg2 + 11 phe1_tRNA + 718 Phosphate + 10 pro1_tRNA + 2 pro2_tRNA + 2 proL_tRNA + 3 proM_tRNA + rib_70_elo2_b2329_1_cplx + 4 ser1_tRNA + 2 ser2_tRNA + 3 ser3_tRNA + 9 serV_tRNA + 15 thr1_tRNA + 3 thr2_tRNA + thr3_tRNA + 2 thrU_tRNA + trpT_tRNA + 7 tyr1_tRNA + 9 val1_tRNA + 6 val2_tRNA + 9 val3_tRNA | several | - | - | -
tl_elo_b2329_21_rib1 | 7560 EF-G.GTP + 441 EF-Tu.GTP.ala1-tRNA + 210 EF-Tu.GTP.ala2-tRNA + 504 EF-Tu.GTP.arg1-tRNA + 42 EF-Tu.GTP.argX-tRNA + 168 EF-Tu.GTP.asn1-tRNA + 609 EF-Tu.GTP.asp1-tRNA + 84 EF-Tu.GTP.cysT-tRNA + 189 EF-Tu.GTP.gln1-tRNA + 147 EF-Tu.GTP.gln2-tRNA + 399 EF-Tu.GTP.glu1-tRNA + 651 EF-Tu.GTP.gly1-tRNA + 105 EF-Tu.GTP.glyT-tRNA + 84 EF-Tu.GTP.glyU-tRNA + 168 EF-Tu.GTP.hisR-tRNA + 609 EF-Tu.GTP.ile1-tRNA + 273 EF-Tu.GTP.leu1-tRNA + 63 EF-Tu.GTP.leu2-tRNA + 147 EF-Tu.GTP.leuU-tRNA + 63 EF-Tu.GTP.leuZ-tRNA + 336 EF-Tu.GTP.lys1-tRNA + 168 EF-Tu.GTP.met1-tRNA + 231 EF-Tu.GTP.phe1-tRNA + 210 EF-Tu.GTP.pro1-tRNA + 42 EF-Tu.GTP.pro2-tRNA + 42 EF-Tu.GTP.proL-tRNA + 63 EF-Tu.GTP.proM-tRNA + 84 EF-Tu.GTP.ser1-tRNA + 42 EF-Tu.GTP.ser2-tRNA + 63 EF-Tu.GTP.ser3-tRNA + 189 EF-Tu.GTP.serV-tRNA + 315 EF-Tu.GTP.thr1-tRNA + 63 EF-Tu.GTP.thr2-tRNA + 21 EF-Tu.GTP.thr3-tRNA + 42 EF-Tu.GTP.thrU-tRNA + 42 EF-Tu.GTP.trpT-tRNA + 147 EF-Tu.GTP.tyr1-tRNA + 189 EF-Tu.GTP.val1-tRNA + 126 EF-Tu.GTP.val2-tRNA + 189 EF-Tu.GTP.val3-tRNA + 37800 mg2 + rib_ini_b2329_21 → rib_70_elo1_b2329_21_cplx | several | - | - | -
tl_elo_b2329_21_rib2 | 7539 H2O + rib_70_elo1_b2329_21_cplx → 7539 EF-G.GDP + 7539 EF-Tu.GDP + 441 ala1_tRNA + 210 ala2_tRNA + 504 arg1_tRNA + 42 argX_tRNA + 168 asn1_tRNA + 609 asp1_tRNA + 84 cysT_tRNA + 21 fmet_tRNA + 189 gln1_tRNA + 147 gln2_tRNA + 399 glu1_tRNA + 651 gly1_tRNA + 105 glyT_tRNA + 84 glyU_tRNA + 15078 H+ + 168 hisR_tRNA + 609 ile1_tRNA + 273 leu1_tRNA + 63 leu2_tRNA + 147 leuU_tRNA + 63 leuZ_tRNA + 336 lys1_tRNA + 168 met1_tRNA + 37800 mg2 + 231 phe1_tRNA + 15078 Phosphate + 210 pro1_tRNA + 42 pro2_tRNA + 42 proL_tRNA + 63 proM_tRNA + rib_70_elo2_b2329_21_cplx + 84 ser1_tRNA + 42 ser2_tRNA + 63 ser3_tRNA + 189 serV_tRNA + 315 thr1_tRNA + 63 thr2_tRNA + 21 thr3_tRNA + 42 thrU_tRNA + 21 trpT_tRNA + 147 tyr1_tRNA + 189 val1_tRNA + 126 val2_tRNA + 189 val3_tRNA | several | - | - | -
tl_elo_b2330_18_rib1 | 5562 EF-G.GTP + 342 EF-Tu.GTP.ala1-tRNA + 108 EF-Tu.GTP.ala2-tRNA + 306 EF-Tu.GTP.arg1-tRNA + 252 EF-Tu.GTP.asn1-tRNA + 486 EF-Tu.GTP.asp1-tRNA + 90 EF-Tu.GTP.cysT-tRNA + 108 EF-Tu.GTP.gln1-tRNA + 54 EF-Tu.GTP.gln2-tRNA + 414 EF-Tu.GTP.glu1-tRNA + 288 EF-Tu.GTP.gly1-tRNA + 18 EF-Tu.GTP.glyT-tRNA + 162 EF-Tu.GTP.hisR-tRNA + 414 EF-Tu.GTP.ile1-tRNA + 324 EF-Tu.GTP.leu1-tRNA + 72 EF-Tu.GTP.leu2-tRNA + 126 EF-Tu.GTP.leuU-tRNA + 18 EF-Tu.GTP.leuZ-tRNA + 162 EF-Tu.GTP.lys1-tRNA + 126 EF-Tu.GTP.met1-tRNA + 198 EF-Tu.GTP.phe1-tRNA + 270 EF-Tu.GTP.pro1-tRNA + 18 EF-Tu.GTP.pro2-tRNA + 36 EF-Tu.GTP.proM-tRNA + 54 EF-Tu.GTP.ser1-tRNA + 36 EF-Tu.GTP.ser2-tRNA + 54 EF-Tu.GTP.ser3-tRNA + 108 EF-Tu.GTP.serV-tRNA + 126 EF-Tu.GTP.thr1-tRNA + 54 EF-Tu.GTP.thr2-tRNA + 18 EF-Tu.GTP.thr3-tRNA + 90 EF-Tu.GTP.trpT-tRNA + 198 EF-Tu.GTP.tyr1-tRNA + 234 EF-Tu.GTP.val1-tRNA + 126 EF-Tu.GTP.val2-tRNA + 72 EF-Tu.GTP.val3-tRNA + 27810 mg2 + rib_ini_b2330_18 → rib_70_elo1_b2330_18_cplx | several | - | - | -
tl_elo_b2330_18_rib2 | 5544 H2O + rib_70_elo1_b2330_18_cplx → 5544 EF-G.GDP + 5544 EF-Tu.GDP + 342 ala1_tRNA + 108 ala2_tRNA + 306 arg1_tRNA + 252 asn1_tRNA + 468 asp1_tRNA + 90 cysT_tRNA + 18 fmet_tRNA + 108 gln1_tRNA + 54 gln2_tRNA + 414 glu1_tRNA + 288 gly1_tRNA + 18 glyT_tRNA + 11088 H+ + 162 hisR_tRNA + 414 ile1_tRNA + 324 leu1_tRNA + 72 leu2_tRNA + 126 leuU_tRNA + 18 leuZ_tRNA + 162 lys1_tRNA + 126 met1_tRNA + 27810 mg2 + 198 phe1_tRNA + 11088 Phosphate + 270 pro1_tRNA + 18 pro2_tRNA + 36 proM_tRNA + rib_70_elo2_b2330_18_cplx + 54 ser1_tRNA + 36 ser2_tRNA + 54 ser3_tRNA + 108 serV_tRNA + 126 thr1_tRNA + 54 thr2_tRNA + 18 thr3_tRNA + 90 trpT_tRNA + 198 tyr1_tRNA + 234 val1_tRNA + 126 val2_tRNA + 72 val3_tRNA | several | - | - | -
tl_elo_b2330_1_rib1 | 309 EF-G.GTP + 19 EF-Tu.GTP.ala1-tRNA + 6 EF-Tu.GTP.ala2-tRNA + 17 EF-Tu.GTP.arg1-tRNA + 14 EF-Tu.GTP.asn1-tRNA + 27 EF-Tu.GTP.asp1-tRNA + 5 EF-Tu.GTP.cysT-tRNA + 6 EF-Tu.GTP.gln1-tRNA + 3 EF-Tu.GTP.gln2-tRNA + 23 EF-Tu.GTP.glu1-tRNA + 16 EF-Tu.GTP.gly1-tRNA + EF-Tu.GTP.glyT-tRNA + 9 EF-Tu.GTP.hisR-tRNA + 23 EF-Tu.GTP.ile1-tRNA + 18 EF-Tu.GTP.leu1-tRNA + 4 EF-Tu.GTP.leu2-tRNA + 7 EF-Tu.GTP.leuU-tRNA + EF-Tu.GTP.leuZ-tRNA + 9 EF-Tu.GTP.lys1-tRNA + 7 EF-Tu.GTP.met1-tRNA + 11 EF-Tu.GTP.phe1-tRNA + 15 EF-Tu.GTP.pro1-tRNA + EF-Tu.GTP.pro2-tRNA + 2 EF-Tu.GTP.proM-tRNA + 3 EF-Tu.GTP.ser1-tRNA + 2 EF-Tu.GTP.ser2-tRNA + 3 EF-Tu.GTP.ser3-tRNA + 6 EF-Tu.GTP.serV-tRNA + 7 EF-Tu.GTP.thr1-tRNA + 3 EF-Tu.GTP.thr2-tRNA + EF-Tu.GTP.thr3-tRNA + 5 EF-Tu.GTP.trpT-tRNA + 11 EF-Tu.GTP.tyr1-tRNA + 13 EF-Tu.GTP.val1-tRNA + 7 EF-Tu.GTP.val2-tRNA + 4 EF-Tu.GTP.val3-tRNA + 1545 mg2 + rib_ini_b2330_1 → rib_70_elo1_b2330_1_cplx | several | - | - | -
tl_elo_b2330_1_rib2 | 308 H2O + rib_70_elo1_b2330_1_cplx → 308 EF-G.GDP + 308 EF-Tu.GDP + 19 ala1_tRNA + 6 ala2_tRNA + 17 arg1_tRNA + 14 asn1_tRNA + 26 asp1_tRNA + 5 cysT_tRNA + fmet_tRNA + 6 gln1_tRNA + 3 gln2_tRNA + 23 glu1_tRNA + 16 gly1_tRNA + glyT_tRNA + 616 H+ + 9 hisR_tRNA + 23 ile1_tRNA + 18 leu1_tRNA + 4 leu2_tRNA + 7 leuU_tRNA + leuZ_tRNA + 9 lys1_tRNA + 7 met1_tRNA + 1545 mg2 + 11 phe1_tRNA + 616 Phosphate + 15 pro1_tRNA + pro2_tRNA + 2 proM_tRNA + rib_70_elo2_b2330_1_cplx + 3 ser1_tRNA + 2 ser2_tRNA + 3 ser3_tRNA + 6 serV_tRNA + 7 thr1_tRNA + 3 thr2_tRNA + thr3_tRNA + 5 trpT_tRNA + 11 tyr1_tRNA + 13 val1_tRNA + 7 val2_tRNA + 4 val3_tRNA | several | - | - | -
tl_elo_b2330_9_rib1 | 2781 EF-G.GTP + 171 EF-Tu.GTP.ala1-tRNA + 54 EF-Tu.GTP.ala2-tRNA + 153 EF-Tu.GTP.arg1-tRNA + 126 EF-Tu.GTP.asn1-tRNA + 243 EF-Tu.GTP.asp1-tRNA + 45 EF-Tu.GTP.cysT-tRNA + 54 EF-Tu.GTP.gln1-tRNA + 27 EF-Tu.GTP.gln2-tRNA + 207 EF-Tu.GTP.glu1-tRNA + 144 EF-Tu.GTP.gly1-tRNA + 9 EF-Tu.GTP.glyT-tRNA + 81 EF-Tu.GTP.hisR-tRNA + 207 EF-Tu.GTP.ile1-tRNA + 162 EF-Tu.GTP.leu1-tRNA + 36 EF-Tu.GTP.leu2-tRNA + 63 EF-Tu.GTP.leuU-tRNA + 9 EF-Tu.GTP.leuZ-tRNA + 81 EF-Tu.GTP.lys1-tRNA + 63 EF-Tu.GTP.met1-tRNA + 99 EF-Tu.GTP.phe1-tRNA + 135 EF-Tu.GTP.pro1-tRNA + 9 EF-Tu.GTP.pro2-tRNA + 18 EF-Tu.GTP.proM-tRNA + 27 EF-Tu.GTP.ser1-tRNA + 18 EF-Tu.GTP.ser2-tRNA + 27 EF-Tu.GTP.ser3-tRNA + 54 EF-Tu.GTP.serV-tRNA + 63 EF-Tu.GTP.thr1-tRNA + 27 EF-Tu.GTP.thr2-tRNA + 9 EF-Tu.GTP.thr3-tRNA + 45 EF-Tu.GTP.trpT-tRNA + 99 EF-Tu.GTP.tyr1-tRNA + 117 EF-Tu.GTP.val1-tRNA + 63 EF-Tu.GTP.val2-tRNA + 36 EF-Tu.GTP.val3-tRNA + 13905 mg2 + rib_ini_b2330_9 → rib_70_elo1_b2330_9_cplx | several | - | - | -
tl_elo_b2330_9_rib2 | 2772 H2O + rib_70_elo1_b2330_9_cplx → 2772 EF-G.GDP + 2772 EF-Tu.GDP + 171 ala1_tRNA + 54 ala2_tRNA + 153 arg1_tRNA + 126 asn1_tRNA + 234 asp1_tRNA + 45 cysT_tRNA + 9 fmet_tRNA + 54 gln1_tRNA + 27 gln2_tRNA + 207 glu1_tRNA + 144 gly1_tRNA + 9 glyT_tRNA + 5544 H+ + 81 hisR_tRNA + 207 ile1_tRNA + 162 leu1_tRNA + 36 leu2_tRNA + 63 leuU_tRNA + 9 leuZ_tRNA + 81 lys1_tRNA + 63 met1_tRNA + 13905 mg2 + 99 phe1_tRNA + 5544 Phosphate + 135 pro1_tRNA + 9 pro2_tRNA + 18 proM_tRNA + rib_70_elo2_b2330_9_cplx + 27 ser1_tRNA + 18 ser2_tRNA + 27 ser3_tRNA + 54 serV_tRNA + 63 thr1_tRNA + 27 thr2_tRNA + 9 thr3_tRNA + 45 trpT_tRNA + 99 tyr1_tRNA + 117 val1_tRNA + 63 val2_tRNA + 36 val3_tRNA | several | - | - | -
tl_elo_b2400_13_rib1 | 6110 EF-G.GTP + 429 EF-Tu.GTP.ala1-tRNA + 104 EF-Tu.GTP.ala2-tRNA + 416 EF-Tu.GTP.arg1-tRNA + 260 EF-Tu.GTP.asn1-tRNA + 442 EF-Tu.GTP.asp1-tRNA + 91 EF-Tu.GTP.cysT-tRNA + 221 EF-Tu.GTP.gln1-tRNA + 13 EF-Tu.GTP.gln2-tRNA + 507 EF-Tu.GTP.glu1-tRNA + 338 EF-Tu.GTP.gly1-tRNA + 26 EF-Tu.GTP.glyU-tRNA + 247 EF-Tu.GTP.hisR-tRNA + 338 EF-Tu.GTP.ile1-tRNA + 390 EF-Tu.GTP.leu1-tRNA + 26 EF-Tu.GTP.leu2-tRNA + 65 EF-Tu.GTP.leuU-tRNA + 13 EF-Tu.GTP.leuZ-tRNA + 312 EF-Tu.GTP.lys1-tRNA + 143 EF-Tu.GTP.met1-tRNA + 195 EF-Tu.GTP.phe1-tRNA + 182 EF-Tu.GTP.pro1-tRNA + 78 EF-Tu.GTP.proM-tRNA + 65 EF-Tu.GTP.ser1-tRNA + 65 EF-Tu.GTP.ser2-tRNA + 117 EF-Tu.GTP.serV-tRNA + 143 EF-Tu.GTP.thr1-tRNA + 91 EF-Tu.GTP.thr2-tRNA + 52 EF-Tu.GTP.thr3-tRNA + 13 EF-Tu.GTP.thrU-tRNA + 104 EF-Tu.GTP.trpT-tRNA + 234 EF-Tu.GTP.tyr1-tRNA + 156 EF-Tu.GTP.val1-tRNA + 52 EF-Tu.GTP.val2-tRNA + 182 EF-Tu.GTP.val3-tRNA + 30550 mg2 + rib_ini_b2400_13 → rib_70_elo1_b2400_13_cplx | several | - | - | -
tl_elo_b2400_13_rib2 | 6097 H2O + rib_70_elo1_b2400_13_cplx → 6097 EF-G.GDP + 6097 EF-Tu.GDP + 429 ala1_tRNA + 104 ala2_tRNA + 416 arg1_tRNA + 260 asn1_tRNA + 442 asp1_tRNA + 91 cysT_tRNA + 13 fmet_tRNA + 208 gln1_tRNA + 13 gln2_tRNA + 507 glu1_tRNA + 338 gly1_tRNA + 26 glyU_tRNA + 12194 H+ + 247 hisR_tRNA + 338 ile1_tRNA + 390 leu1_tRNA + 26 leu2_tRNA + 65 leuU_tRNA + 13 leuZ_tRNA + 312 lys1_tRNA + 143 met1_tRNA + 30550 mg2 + 195 phe1_tRNA + 12194 Phosphate + 182 pro1_tRNA + 78 proM_tRNA + rib_70_elo2_b2400_13_cplx + 65 ser1_tRNA + 65 ser2_tRNA + 117 serV_tRNA + 143 thr1_tRNA + 91 thr2_tRNA + 52 thr3_tRNA + 13 thrU_tRNA + 104 trpT_tRNA + 234 tyr1_tRNA + 156 val1_tRNA + 52 val2_tRNA + 182 val3_tRNA | several | - | - | -
tl_elo_b2400_1_rib1 | 470 EF-G.GTP + 33 EF-Tu.GTP.ala1-tRNA + 8 EF-Tu.GTP.ala2-tRNA + 32 EF-Tu.GTP.arg1-tRNA + 20 EF-Tu.GTP.asn1-tRNA + 34 EF-Tu.GTP.asp1-tRNA + 7 EF-Tu.GTP.cysT-tRNA + 17 EF-Tu.GTP.gln1-tRNA + EF-Tu.GTP.gln2-tRNA + 39 EF-Tu.GTP.glu1-tRNA + 26 EF-Tu.GTP.gly1-tRNA + 2 EF-Tu.GTP.glyU-tRNA + 19 EF-Tu.GTP.hisR-tRNA + 26 EF-Tu.GTP.ile1-tRNA + 30 EF-Tu.GTP.leu1-tRNA + 2 EF-Tu.GTP.leu2-tRNA + 5 EF-Tu.GTP.leuU-tRNA + EF-Tu.GTP.leuZ-tRNA + 24 EF-Tu.GTP.lys1-tRNA + 11 EF-Tu.GTP.met1-tRNA + 15 EF-Tu.GTP.phe1-tRNA + 14 EF-Tu.GTP.pro1-tRNA + 6 EF-Tu.GTP.proM-tRNA + 5 EF-Tu.GTP.ser1-tRNA + 5 EF-Tu.GTP.ser2-tRNA + 9 EF-Tu.GTP.serV-tRNA + 11 EF-Tu.GTP.thr1-tRNA + 7 EF-Tu.GTP.thr2-tRNA + 4 EF-Tu.GTP.thr3-tRNA + EF-Tu.GTP.thrU-tRNA + 8 EF-Tu.GTP.trpT-tRNA + 18 EF-Tu.GTP.tyr1-tRNA + 12 EF-Tu.GTP.val1-tRNA + 4 EF-Tu.GTP.val2-tRNA + 14 EF-Tu.GTP.val3-tRNA + 2350 mg2 + rib_ini_b2400_1 → rib_70_elo1_b2400_1_cplx | several | - | - | -
tl_elo_b2400_1_rib2 | 469 H2O + rib_70_elo1_b2400_1_cplx → 469 EF-G.GDP + 469 EF-Tu.GDP + 33 ala1_tRNA + 8 ala2_tRNA + 32 arg1_tRNA + 20 asn1_tRNA + 34 asp1_tRNA + 7 cysT_tRNA + fmet_tRNA + 16 gln1_tRNA + gln2_tRNA + 39 glu1_tRNA + 26 gly1_tRNA + 2 glyU_tRNA + 938 H+ + 19 hisR_tRNA + 26 ile1_tRNA + 30 leu1_tRNA + 2 leu2_tRNA + 5 leuU_tRNA + leuZ_tRNA + 24 lys1_tRNA + 11 met1_tRNA + 2350 mg2 + 15 phe1_tRNA + 938 Phosphate + 14 pro1_tRNA + 6 proM_tRNA + rib_70_elo2_b2400_1_cplx + 5 ser1_tRNA + 5 ser2_tRNA + 9 serV_tRNA + 11 thr1_tRNA + 7 thr2_tRNA + 4 thr3_tRNA + thrU_tRNA + 8 trpT_tRNA + 18 tyr1_tRNA + 12 val1_tRNA + 4 val2_tRNA + 14 val3_tRNA | several | - | - | -
tl_elo_b2400_27_rib1 | 12690 EF-G.GTP + 891 EF-Tu.GTP.ala1-tRNA + 216 EF-Tu.GTP.ala2-tRNA + 864 EF-Tu.GTP.arg1-tRNA + 540 EF-Tu.GTP.asn1-tRNA + 918 EF-Tu.GTP.asp1-tRNA + 189 EF-Tu.GTP.cysT-tRNA + 459 EF-Tu.GTP.gln1-tRNA + 27 EF-Tu.GTP.gln2-tRNA + 1053 EF-Tu.GTP.glu1-tRNA + 702 EF-Tu.GTP.gly1-tRNA + 54 EF-Tu.GTP.glyU-tRNA + 513 EF-Tu.GTP.hisR-tRNA + 702 EF-Tu.GTP.ile1-tRNA + 810 EF-Tu.GTP.leu1-tRNA + 54 EF-Tu.GTP.leu2-tRNA + 135 EF-Tu.GTP.leuU-tRNA + 27 EF-Tu.GTP.leuZ-tRNA + 648 EF-Tu.GTP.lys1-tRNA + 297 EF-Tu.GTP.met1-tRNA + 405 EF-Tu.GTP.phe1-tRNA + 378 EF-Tu.GTP.pro1-tRNA + 162 EF-Tu.GTP.proM-tRNA + 135 EF-Tu.GTP.ser1-tRNA + 135 EF-Tu.GTP.ser2-tRNA + 243 EF-Tu.GTP.serV-tRNA + 297 EF-Tu.GTP.thr1-tRNA + 189 EF-Tu.GTP.thr2-tRNA + 108 EF-Tu.GTP.thr3-tRNA + 27 EF-Tu.GTP.thrU-tRNA + 216 EF-Tu.GTP.trpT-tRNA + 486 EF-Tu.GTP.tyr1-tRNA + 324 EF-Tu.GTP.val1-tRNA + 108 EF-Tu.GTP.val2-tRNA + 378 EF-Tu.GTP.val3-tRNA + 63450 mg2 + rib_ini_b2400_27 → rib_70_elo1_b2400_27_cplx | several | - | - | -
tl_elo_b2400_27_rib2 | 12663 H2O + rib_70_elo1_b2400_27_cplx → 12663 EF-G.GDP + 12663 EF-Tu.GDP + 891 ala1_tRNA + 216 ala2_tRNA + 864 arg1_tRNA + 540 asn1_tRNA + 918 asp1_tRNA + 189 cysT_tRNA + 27 fmet_tRNA + 432 gln1_tRNA + 27 gln2_tRNA + 1053 glu1_tRNA + 702 gly1_tRNA + 54 glyU_tRNA + 25326 H+ + 513 hisR_tRNA + 702 ile1_tRNA + 810 leu1_tRNA + 54 leu2_tRNA + 135 leuU_tRNA + 27 leuZ_tRNA + 648 lys1_tRNA + 297 met1_tRNA + 63450 mg2 + 405 phe1_tRNA + 25326 Phosphate + 378 pro1_tRNA + 162 proM_tRNA + rib_70_elo2_b2400_27_cplx + 135 ser1_tRNA + 135 ser2_tRNA + 243 serV_tRNA + 297 thr1_tRNA + 189 thr2_tRNA + 108 thr3_tRNA + 27 thrU_tRNA + 216 trpT_tRNA + 486 tyr1_tRNA + 324 val1_tRNA + 108 val2_tRNA + 378 val3_tRNA | several | - | - | -
tl_elo_b2414_19_rib1 | 6118 EF-G.GTP + 437 EF-Tu.GTP.ala1-tRNA + 171 EF-Tu.GTP.ala2-tRNA + 247 EF-Tu.GTP.arg1-tRNA + 266 EF-Tu.GTP.asn1-tRNA + 209 EF-Tu.GTP.asp1-tRNA + 19 EF-Tu.GTP.cysT-tRNA + 76 EF-Tu.GTP.gln1-tRNA + 95 EF-Tu.GTP.gln2-tRNA + 532 EF-Tu.GTP.glu1-tRNA + 532 EF-Tu.GTP.gly1-tRNA + 38 EF-Tu.GTP.glyT-tRNA + 38 EF-Tu.GTP.glyU-tRNA + 57 EF-Tu.GTP.hisR-tRNA + 494 EF-Tu.GTP.ile1-tRNA + 19 EF-Tu.GTP.ile2-tRNA + 361 EF-Tu.GTP.leu1-tRNA + 57 EF-Tu.GTP.leu2-tRNA + 114 EF-Tu.GTP.leuU-tRNA + 38 EF-Tu.GTP.leuW-tRNA + 38 EF-Tu.GTP.leuZ-tRNA + 437 EF-Tu.GTP.lys1-tRNA + 95 EF-Tu.GTP.met1-tRNA + 152 EF-Tu.GTP.phe1-tRNA + 114 EF-Tu.GTP.pro1-tRNA + 38 EF-Tu.GTP.pro2-tRNA + 19 EF-Tu.GTP.proL-tRNA + 114 EF-Tu.GTP.proM-tRNA + 114 EF-Tu.GTP.ser2-tRNA + 38 EF-Tu.GTP.ser3-tRNA + 19 EF-Tu.GTP.serT-tRNA + 190 EF-Tu.GTP.serV-tRNA + 285 EF-Tu.GTP.thr1-tRNA + 76 EF-Tu.GTP.thr2-tRNA + 57 EF-Tu.GTP.thr3-tRNA + 38 EF-Tu.GTP.trpT-tRNA + 95 EF-Tu.GTP.tyr1-tRNA + 114 EF-Tu.GTP.val1-tRNA + 95 EF-Tu.GTP.val2-tRNA + 190 EF-Tu.GTP.val3-tRNA + 30590 mg2 + rib_ini_b2414_19 → rib_70_elo1_b2414_19_cplx | several | - | - | -
tl_elo_b2414_19_rib2 | 6099 H2O + rib_70_elo1_b2414_19_cplx → 6099 EF-G.GDP + 6099 EF-Tu.GDP + 437 ala1_tRNA + 171 ala2_tRNA + 247 arg1_tRNA + 266 asn1_tRNA + 209 asp1_tRNA + 19 cysT_tRNA + 19 fmet_tRNA + 57 gln1_tRNA + 95 gln2_tRNA + 532 glu1_tRNA + 532 gly1_tRNA + 38 glyT_tRNA + 38 glyU_tRNA + 12198 H+ + 57 hisR_tRNA + 494 ile1_tRNA + 19 ile2_tRNA + 361 leu1_tRNA + 57 leu2_tRNA + 114 leuU_tRNA + 38 leuW_tRNA + 38 leuZ_tRNA + 437 lys1_tRNA + 95 met1_tRNA + 30590 mg2 + 152 phe1_tRNA + 12198 Phosphate + 114 pro1_tRNA + 38 pro2_tRNA + 19 proL_tRNA + 114 proM_tRNA + rib_70_elo2_b2414_19_cplx + 114 ser2_tRNA + 38 ser3_tRNA + 19 serT_tRNA + 190 serV_tRNA + 285 thr1_tRNA + 76 thr2_tRNA + 57 thr3_tRNA + 38 trpT_tRNA + 95 tyr1_tRNA + 114 val1_tRNA + 95 val2_tRNA + 190 val3_tRNA | several | - | - | -
tl_elo_b2414_1_rib1 | 322 EF-G.GTP + 23 EF-Tu.GTP.ala1-tRNA + 9 EF-Tu.GTP.ala2-tRNA + 13 EF-Tu.GTP.arg1-tRNA + 14 EF-Tu.GTP.asn1-tRNA + 11 EF-Tu.GTP.asp1-tRNA + EF-Tu.GTP.cysT-tRNA + 4 EF-Tu.GTP.gln1-tRNA + 5 EF-Tu.GTP.gln2-tRNA + 28 EF-Tu.GTP.glu1-tRNA + 28 EF-Tu.GTP.gly1-tRNA + 2 EF-Tu.GTP.glyT-tRNA + 2 EF-Tu.GTP.glyU-tRNA + 3 EF-Tu.GTP.hisR-tRNA + 26 EF-Tu.GTP.ile1-tRNA + EF-Tu.GTP.ile2-tRNA + 19 EF-Tu.GTP.leu1-tRNA + 3 EF-Tu.GTP.leu2-tRNA + 6 EF-Tu.GTP.leuU-tRNA + 2 EF-Tu.GTP.leuW-tRNA + 2 EF-Tu.GTP.leuZ-tRNA + 23 EF-Tu.GTP.lys1-tRNA + 5 EF-Tu.GTP.met1-tRNA + 8 EF-Tu.GTP.phe1-tRNA + 6 EF-Tu.GTP.pro1-tRNA + 2 EF-Tu.GTP.pro2-tRNA + EF-Tu.GTP.proL-tRNA + 6 EF-Tu.GTP.proM-tRNA + 6 EF-Tu.GTP.ser2-tRNA + 2 EF-Tu.GTP.ser3-tRNA + EF-Tu.GTP.serT-tRNA + 10 EF-Tu.GTP.serV-tRNA + 15 EF-Tu.GTP.thr1-tRNA + 4 EF-Tu.GTP.thr2-tRNA + 3 EF-Tu.GTP.thr3-tRNA + 2 EF-Tu.GTP.trpT-tRNA + 5 EF-Tu.GTP.tyr1-tRNA + 6 EF-Tu.GTP.val1-tRNA + 5 EF-Tu.GTP.val2-tRNA + 10 EF-Tu.GTP.val3-tRNA + 1610 mg2 + rib_ini_b2414_1 → rib_70_elo1_b2414_1_cplx | several | - | - | -
tl_elo_b2414_1_rib2 | 321 H2O + rib_70_elo1_b2414_1_cplx → 321 EF-G.GDP + 321 EF-Tu.GDP + 23 ala1_tRNA + 9 ala2_tRNA + 13 arg1_tRNA + 14 asn1_tRNA + 11 asp1_tRNA + cysT_tRNA + fmet_tRNA + 3 gln1_tRNA + 5 gln2_tRNA + 28 glu1_tRNA + 28 gly1_tRNA + 2 glyT_tRNA + 2 glyU_tRNA + 642 H+ + 3 hisR_tRNA + 26 ile1_tRNA + ile2_tRNA + 19 leu1_tRNA + 3 leu2_tRNA + 6 leuU_tRNA + 2 leuW_tRNA + 2 leuZ_tRNA + 23 lys1_tRNA + 5 met1_tRNA + 1610 mg2 + 8 phe1_tRNA + 642 Phosphate + 6 pro1_tRNA + 2 pro2_tRNA + proL_tRNA + 6 proM_tRNA + rib_70_elo2_b2414_1_cplx + 6 ser2_tRNA + 2 ser3_tRNA + serT_tRNA + 10 serV_tRNA + 15 thr1_tRNA + 4 thr2_tRNA + 3 thr3_tRNA + 2 trpT_tRNA + 5 tyr1_tRNA + 6 val1_tRNA + 5 val2_tRNA + 10 val3_tRNA | several | - | - | -
tl_elo_b2414_9_rib1 | 2898 EF-G.GTP + 207 EF-Tu.GTP.ala1-tRNA + 81 EF-Tu.GTP.ala2-tRNA + 117 EF-Tu.GTP.arg1-tRNA + 126 EF-Tu.GTP.asn1-tRNA + 99 EF-Tu.GTP.asp1-tRNA + 9 EF-Tu.GTP.cysT-tRNA + 36 EF-Tu.GTP.gln1-tRNA + 45 EF-Tu.GTP.gln2-tRNA + 252 EF-Tu.GTP.glu1-tRNA + 252 EF-Tu.GTP.gly1-tRNA + 18 EF-Tu.GTP.glyT-tRNA + 18 EF-Tu.GTP.glyU-tRNA + 27 EF-Tu.GTP.hisR-tRNA + 234 EF-Tu.GTP.ile1-tRNA + 9 EF-Tu.GTP.ile2-tRNA + 171 EF-Tu.GTP.leu1-tRNA + 27 EF-Tu.GTP.leu2-tRNA + 54 EF-Tu.GTP.leuU-tRNA + 18 EF-Tu.GTP.leuW-tRNA + 18 EF-Tu.GTP.leuZ-tRNA + 207 EF-Tu.GTP.lys1-tRNA + 45 EF-Tu.GTP.met1-tRNA + 72 EF-Tu.GTP.phe1-tRNA + 54 EF-Tu.GTP.pro1-tRNA + 18 EF-Tu.GTP.pro2-tRNA + 9 EF-Tu.GTP.proL-tRNA + 54 EF-Tu.GTP.proM-tRNA + 54 EF-Tu.GTP.ser2-tRNA + 18 EF-Tu.GTP.ser3-tRNA + 9 EF-Tu.GTP.serT-tRNA + 90 EF-Tu.GTP.serV-tRNA + 135 EF-Tu.GTP.thr1-tRNA + 36 EF-Tu.GTP.thr2-tRNA + 27 EF-Tu.GTP.thr3-tRNA + 18 EF-Tu.GTP.trpT-tRNA + 45 EF-Tu.GTP.tyr1-tRNA + 54 EF-Tu.GTP.val1-tRNA + 45 EF-Tu.GTP.val2-tRNA + 90 EF-Tu.GTP.val3-tRNA + 14490 mg2 + rib_ini_b2414_9 → rib_70_elo1_b2414_9_cplx | several | - | - | -
tl_elo_b2414_9_rib2 | 2889 H2O + rib_70_elo1_b2414_9_cplx → 2889 EF-G.GDP + 2889 EF-Tu.GDP + 207 ala1_tRNA + 81 ala2_tRNA + 117 arg1_tRNA + 126 asn1_tRNA + 99 asp1_tRNA + 9 cysT_tRNA + 9 fmet_tRNA + 27 gln1_tRNA + 45 gln2_tRNA + 252 glu1_tRNA + 252 gly1_tRNA + 18 glyT_tRNA + 18 glyU_tRNA + 5778 H+ + 27 hisR_tRNA + 234 ile1_tRNA + 9 ile2_tRNA + 171 leu1_tRNA + 27 leu2_tRNA + 54 leuU_tRNA + 18 leuW_tRNA + 18 leuZ_tRNA + 207 lys1_tRNA + 45 met1_tRNA + 14490 mg2 + 72 phe1_tRNA + 5778 Phosphate + 54 pro1_tRNA + 18 pro2_tRNA + 9 proL_tRNA + 54 proM_tRNA + rib_70_elo2_b2414_9_cplx + 54 ser2_tRNA + 18 ser3_tRNA + 9 serT_tRNA + 90 serV_tRNA + 135 thr1_tRNA + 36 thr2_tRNA + 27 thr3_tRNA + 18 trpT_tRNA + 45 tyr1_tRNA + 54 val1_tRNA + 45 val2_tRNA + 90 val3_tRNA | several | - | - | -
tl_elo_b2415_1_rib1 | 84 EF-G.GTP + 7 EF-Tu.GTP.ala1-tRNA + 2 EF-Tu.GTP.ala2-tRNA + EF-Tu.GTP.arg1-tRNA + 2 EF-Tu.GTP.asn1-tRNA + EF-Tu.GTP.asp1-tRNA + 4 EF-Tu.GTP.gln1-tRNA + 2 EF-Tu.GTP.gln2-tRNA + 9 EF-Tu.GTP.glu1-tRNA + 6 EF-Tu.GTP.gly1-tRNA + 2 EF-Tu.GTP.hisR-tRNA + 3 EF-Tu.GTP.ile1-tRNA + 7 EF-Tu.GTP.leu1-tRNA + EF-Tu.GTP.leuU-tRNA + 7 EF-Tu.GTP.lys1-tRNA + EF-Tu.GTP.met1-tRNA + 4 EF-Tu.GTP.phe1-tRNA + EF-Tu.GTP.pro1-tRNA + EF-Tu.GTP.pro2-tRNA + 2 EF-Tu.GTP.ser1-tRNA + EF-Tu.GTP.ser2-tRNA + 3 EF-Tu.GTP.serV-tRNA + 4 EF-Tu.GTP.thr1-tRNA + 6 EF-Tu.GTP.thr2-tRNA + 3 EF-Tu.GTP.val1-tRNA + 4 EF-Tu.GTP.val3-tRNA + 420 mg2 + rib_ini_b2415_1 → rib_70_elo1_b2415_1_cplx | several | - | - | -
tl_elo_b2415_1_rib2 | 83 H2O + rib_70_elo1_b2415_1_cplx → 83 EF-G.GDP + 83 EF-Tu.GDP + 7 ala1_tRNA + 2 ala2_tRNA + arg1_tRNA + 2 asn1_tRNA + asp1_tRNA + fmet_tRNA + 4 gln1_tRNA + 2 gln2_tRNA + 8 glu1_tRNA + 6 gly1_tRNA + 166 H+ + 2 hisR_tRNA + 3 ile1_tRNA + 7 leu1_tRNA + leuU_tRNA + 7 lys1_tRNA + met1_tRNA + 420 mg2 + 4 phe1_tRNA + 166 Phosphate + pro1_tRNA + pro2_tRNA + rib_70_elo2_b2415_1_cplx + 2 ser1_tRNA + ser2_tRNA + 3 serV_tRNA + 4 thr1_tRNA + 6 thr2_tRNA + 3 val1_tRNA + 4 val3_tRNA | several | - | - | -